One subsystem of AGORA2 Escherichia coli BCE008 MS 13, a genome-scale metabolic model of Escherichia coli BCE008 MS 13, version 2.01: 1152 reactions (part 3 of 5).

454. beta-glucuronidase reaction product export Etravarine Dihydroxylated (M4  M5  M6), periplasmatic
   Etravarine Dihydroxylated (M4, M5, M6) [cytosol] => Etravarine Dihydroxylated (M4, M5, M6) [periplasm]

455. Etravarine Dihydroxylated (M4, M5, M6) diffusion extracellular to periplasm
   Etravarine Dihydroxylated (M4, M5, M6) [extracellular space] <=> Etravarine Dihydroxylated (M4, M5, M6) [periplasm]

456. Dihydroxyvoriconazole Glucuronide diffusion extracellular to periplasm
   Dihydroxyvoriconazole Glucuronide [extracellular space] <=> Dihydroxyvoriconazole Glucuronide [periplasm]

457. Glucuronate transport in via proton symport Dihydroxyvoriconazole Glucuronide, periplasmatic
   Dihydroxyvoriconazole Glucuronide [periplasm] + H+ [periplasm] => Dihydroxyvoriconazole Glucuronide [cytosol] + H+ [cytosol]

458. beta-glucuronidase reaction product export Dihydroxyvoriconazole, periplasmatic
   Dihydroxyvoriconazole [cytosol] => Dihydroxyvoriconazole [periplasm]

459. Dihydroxyvoriconazole diffusion extracellular to periplasm
   Dihydroxyvoriconazole [extracellular space] <=> Dihydroxyvoriconazole [periplasm]

460. 2-deoxy-D-ribose diffusion extracellular to periplasm
   2-deoxy-D-ribose [extracellular space] <=> 2-deoxy-D-ribose [periplasm]

461. Deoxyribose transport via ABC system, periplasmatic
   ATP [cytosol] + 2-deoxy-D-ribose [periplasm] + H2O [cytosol] => ADP [cytosol] + 2-deoxy-D-ribose [cytosol] + H+ [cytosol] + phosphate [cytosol]

462. Deoxyuridine diffusion extracellular to periplasm
   Deoxyuridine [extracellular space] <=> Deoxyuridine [periplasm]

463. deoxyuridine transport in via proton symport, periplasmatic
   Deoxyuridine [periplasm] + H+ [periplasm] => Deoxyuridine [cytosol] + H+ [cytosol]

464. Dextrorphan O-Glucuronide diffusion extracellular to periplasm
   Dextrorphan O-Glucuronide [extracellular space] <=> Dextrorphan O-Glucuronide [periplasm]

465. Glucuronate transport in via proton symport Dextrorphan O-Glucuronide, periplasmatic
   Dextrorphan O-Glucuronide [periplasm] + H+ [periplasm] => Dextrorphan O-Glucuronide [cytosol] + H+ [cytosol]

466. beta-glucuronidase reaction product export Dextrorphan, periplasmatic
   Dextrorphan [cytosol] => Dextrorphan [periplasm]

467. Dextrorphan diffusion extracellular to periplasm
   Dextrorphan [extracellular space] <=> Dextrorphan [periplasm]

468. Efavirenz Glucuronide diffusion extracellular to periplasm
   Efavirenz Glucuronide [extracellular space] <=> Efavirenz Glucuronide [periplasm]

469. Glucuronate transport in via proton symport Efavirenz Glucuronide, periplasmatic
   Efavirenz Glucuronide [periplasm] + H+ [periplasm] => Efavirenz Glucuronide [cytosol] + H+ [cytosol]

470. beta-glucuronidase reaction product export Efavirenz, periplasmatic
   Efavirenz [cytosol] => Efavirenz [periplasm]

471. Efavirenz diffusion extracellular to periplasm
   Efavirenz [extracellular space] <=> Efavirenz [periplasm]

472. Eltrombopag Glucuronide (M2) diffusion extracellular to periplasm
   Eltrombopag Glucuronide (M2) [extracellular space] <=> Eltrombopag Glucuronide (M2) [periplasm]

473. Glucuronate transport in via proton symport Eltrombopag Glucuronide (M2), periplasmatic
   Eltrombopag Glucuronide (M2) [periplasm] + H+ [periplasm] => Eltrombopag Glucuronide (M2) [cytosol] + H+ [cytosol]

474. Eltrombopag M3 (Glucuronide Conjugate) diffusion extracellular to periplasm
   Eltrombopag M3 (Glucuronide Conjugate) [extracellular space] <=> Eltrombopag M3 (Glucuronide Conjugate) [periplasm]

475. Glucuronate transport in via proton symport Eltrombopag M3 (Glucuronide Conjugate), periplasmatic
   Eltrombopag M3 (Glucuronide Conjugate) [periplasm] + H+ [periplasm] => Eltrombopag M3 (Glucuronide Conjugate) [cytosol] + H+ [cytosol]

476. Eltrombopag M4 (Glucuronide Conjugate) diffusion extracellular to periplasm
   Eltrombopag M4 (Glucuronide Conjugate) [extracellular space] <=> Eltrombopag M4 (Glucuronide Conjugate) [periplasm]

477. Glucuronate transport in via proton symport Eltrombopag M4 (Glucuronide Conjugate), periplasmatic
   Eltrombopag M4 (Glucuronide Conjugate) [periplasm] + H+ [periplasm] => Eltrombopag M4 (Glucuronide Conjugate) [cytosol] + H+ [cytosol]

478. beta-glucuronidase reaction product export Eltrombopag, periplasmatic
   Eltrombopag [cytosol] => Eltrombopag [periplasm]

479. Eltrombopag diffusion extracellular to periplasm
   Eltrombopag [extracellular space] <=> Eltrombopag [periplasm]

480. 17beta-estradiol 3-glucosiduronic acid diffusion extracellular to periplasm
   17beta-estradiol 3-glucosiduronic acid [extracellular space] <=> 17beta-estradiol 3-glucosiduronic acid [periplasm]

481. Glucuronate transport in via proton symport estradiol-17-glucuronide, periplasmatic
   17beta-estradiol 3-glucosiduronic acid [periplasm] + H+ [periplasm] => 17beta-estradiol 3-glucosiduronic acid [cytosol] + H+ [cytosol]

482. beta-glucuronidase reaction product export estradiol, periplasmatic
   Estradiol c [cytosol] => Estradiol c [periplasm]

483. estradiol diffusion extracellular to periplasm
   Estradiol c [extracellular space] <=> Estradiol c [periplasm]

484. 16-Glucuronide-estriol diffusion extracellular to periplasm
   16-Glucuronide-estriol [extracellular space] <=> 16-Glucuronide-estriol [periplasm]

485. Glucuronate transport in via proton symport estriol-16-glucuronide, periplasmatic
   16-Glucuronide-estriol [periplasm] + H+ [periplasm] => 16-Glucuronide-estriol [cytosol] + H+ [cytosol]

486. beta-glucuronidase reaction product export estriol, periplasmatic
   Estriol c [cytosol] => Estriol c [periplasm]

487. estriol diffusion extracellular to periplasm
   Estriol c [extracellular space] <=> Estriol c [periplasm]

488. estrone 3-glucosiduronic acid diffusion extracellular to periplasm
   estrone 3-glucosiduronic acid [extracellular space] <=> estrone 3-glucosiduronic acid [periplasm]

489. Glucuronate transport in via proton symport Estrone-3-glucuronide, periplasmatic
   estrone 3-glucosiduronic acid [periplasm] + H+ [periplasm] => estrone 3-glucosiduronic acid [cytosol] + H+ [cytosol]

490. estrone diffusion extracellular to periplasm
   Estrone cytosol [extracellular space] <=> Estrone cytosol [periplasm]

491. beta-glucuronidase reaction product export estrone, periplasmatic
   Estrone cytosol [cytosol] => Estrone cytosol [periplasm]

492. etha[c] diffusion extracellular to periplasm
   Ethanolamine [extracellular space] <=> Ethanolamine [periplasm]

493. Ethanolamine transport in via proton symport, periplasmatic
   Ethanolamine [periplasm] + H+ [periplasm] => Ethanolamine [cytosol] + H+ [cytosol]

494. ethanesulfonate diffusion extracellular to periplasm
   ethanesulfonate [extracellular space] <=> ethanesulfonate [periplasm]

495. ethanesulfonate transport via ABC system, periplasmatic
   ATP [cytosol] + ethanesulfonate [periplasm] + H2O [cytosol] => ADP [cytosol] + ethanesulfonate [cytosol] + H+ [cytosol] + phosphate [cytosol]

496. ethanol diffusion extracellular to periplasm
   Ethanol [extracellular space] <=> Ethanol [periplasm]

497. ethanol reversible transport via proton symport, periplasmatic
   Ethanol [periplasm] + H+ [periplasm] <=> Ethanol [cytosol] + H+ [cytosol]

498. Ezetimibe Glucuronide diffusion extracellular to periplasm
   Ezetimibe Glucuronide [extracellular space] <=> Ezetimibe Glucuronide [periplasm]

499. Glucuronate transport in via proton symport Ezetimibe Glucuronide, periplasmatic
   Ezetimibe Glucuronide [periplasm] + H+ [periplasm] => Ezetimibe Glucuronide [cytosol] + H+ [cytosol]

500. beta-glucuronidase reaction product export Ezetimibe, periplasmatic
   Ezetimibe [cytosol] => Ezetimibe [periplasm]

501. Ezetimibe diffusion extracellular to periplasm
   Ezetimibe [extracellular space] <=> Ezetimibe [periplasm]

502. formaldehyde diffusion extracellular to periplasm
   formaldehyde [extracellular space] <=> formaldehyde [periplasm]

503. Free Diffusion, periplasmatic
   formaldehyde [periplasm] <=> formaldehyde [cytosol]

504. 5-Fluorocytosine diffusion extracellular to periplasm
   5-Fluorocytosine [extracellular space] <=> 5-Fluorocytosine [periplasm]

505. 5-fluorocytosine transport via Faciliated Diffusion, periplasmatic
   5-Fluorocytosine [periplasm] <=> 5-Fluorocytosine [cytosol]

506. Fe2+ diffusion extracellular to periplasm
   Fe2+ [extracellular space] <=> Fe2+ [periplasm]

507. iron (II) transport via ABC system, periplasmatic
   ATP [cytosol] + Fe2+ [periplasm] + H2O [cytosol] => ADP [cytosol] + Fe2+ [cytosol] + H+ [cytosol] + phosphate [cytosol]

508. Fe3+ diffusion extracellular to periplasm
   Fe3+ [extracellular space] <=> Fe3+ [periplasm]

509. iron (III) transport via ABC system, periplasmatic, EC 3.6.3.30
   ATP [cytosol] + Fe3+ [periplasm] + H2O [cytosol] => ADP [cytosol] + Fe3+ [cytosol] + H+ [cytosol] + phosphate [cytosol]

510. iron III transport, periplasmatic
   Fe3+ [periplasm] => Fe3+ [cytosol]

511. Ferrichrome diffusion extracellular to periplasm
   Ferrichrome [extracellular space] <=> Ferrichrome [periplasm]

512. Ferrichrome transport via ABC module, periplasmatic, EC 3.6.3.34
   ATP [cytosol] + Ferrichrome [periplasm] + H2O [cytosol] => ADP [cytosol] + Ferrichrome [cytosol] + H+ [cytosol] + phosphate [cytosol]

513. Folate secretion, periplasmatic
   Folate [cytosol] => Folate [periplasm]

514. Folate diffusion extracellular to periplasm
   Folate [extracellular space] <=> Folate [periplasm]

515. Formate diffusion extracellular to periplasm
   Formate [extracellular space] <=> Formate [periplasm]

516. formate transport in via proton symport, periplasmatic
   Formate [periplasm] + H+ [periplasm] <=> Formate [cytosol] + H+ [cytosol]

517. D-Fructuronate diffusion extracellular to periplasm
   D-Fructuronate [extracellular space] <=> D-Fructuronate [periplasm]

518. D-fructuronate transport via proton symport, reversible, periplasmatic
   D-Fructuronate [periplasm] + H+ [periplasm] <=> D-Fructuronate [cytosol] + H+ [cytosol]

519. D-Fructose diffusion extracellular to periplasm
   D-Fructose [extracellular space] <=> D-Fructose [periplasm]

520. D-fructose transport via PEP:Pyr PTS, periplasmatic
   D-Fructose [periplasm] + Phosphoenolpyruvate [cytosol] => D-Fructose 1-phosphate [cytosol] + Pyruvate [cytosol]

521. L-Fucose 1-phosphate diffusion extracellular to periplasm
   L-Fucose 1-phosphate [extracellular space] <=> L-Fucose 1-phosphate [periplasm]

522. Fucose 1-phosphate transport via phosphate antiport, periplasmatic
   L-Fucose 1-phosphate [periplasm] + 2 phosphate [cytosol] <=> L-Fucose 1-phosphate [cytosol] + 2 phosphate [periplasm]

523. Fumarate diffusion extracellular to periplasm
   Fumarate [extracellular space] <=> Fumarate [periplasm]

524. Fumarate transport via proton symport (2 H), periplasmatic
   Fumarate [periplasm] + 2 H+ [periplasm] => Fumarate [cytosol] + 2 H+ [cytosol]

525. Fumarate transport via diffusion, periplasmatic
   Fumarate [cytosol] <=> Fumarate [periplasm]

526. fumarate irreversible transport via symport, periplasmatic
   Fumarate [periplasm] + H+ [periplasm] => Fumarate [cytosol] + H+ [cytosol]

527. fluvstatin-glucuronide diffusion extracellular to periplasm
   fluvstatin-glucuronide [extracellular space] <=> fluvstatin-glucuronide [periplasm]

528. Glucuronate transport in via proton symport fluvstatin-glucuronide, periplasmatic
   fluvstatin-glucuronide [periplasm] + H+ [periplasm] => fluvstatin-glucuronide [cytosol] + H+ [cytosol]

529. des-isopropyl-dihydro-fluvastatin-tetranor-glucuronide diffusion extracellular to periplasm
   des-isopropyl-dihydro-fluvastatin-tetranor-glucuronide [extracellular space] <=> des-isopropyl-dihydro-fluvastatin-tetranor-glucuronide [periplasm]

530. Glucuronate transport in via proton symport des-isopropyl-dihydro-fluvastatin-tetranor-glucuronide, periplasmatic
   des-isopropyl-dihydro-fluvastatin-tetranor-glucuronide [periplasm] + H+ [periplasm] => des-isopropyl-dihydro-fluvastatin-tetranor-glucuronide [cytosol] + H+ [cytosol]

531. beta-glucuronidase reaction product export des-isopropyl-dihydro-fluvastatin-tetranor, periplasmatic
   des-isopropyl-dihydro-fluvastatin-tetranor [cytosol] => des-isopropyl-dihydro-fluvastatin-tetranor [periplasm]

532. des-isopropyl-dihydro-fluvastatin-tetranor diffusion extracellular to periplasm
   des-isopropyl-dihydro-fluvastatin-tetranor [extracellular space] <=> des-isopropyl-dihydro-fluvastatin-tetranor [periplasm]

533. beta-glucuronidase reaction product export fluvastatin, periplasmatic
   fluvastatin [cytosol] => fluvastatin [periplasm]

534. fluvastatin diffusion extracellular to periplasm
   fluvastatin [extracellular space] <=> fluvastatin [periplasm]

535. D-Glucose 6-phosphate diffusion extracellular to periplasm
   D-Glucose 6-phosphate [extracellular space] <=> D-Glucose 6-phosphate [periplasm]

536. Glucose-6-phosphate transport via phosphate antiport, periplasmatic
   D-Glucose 6-phosphate [periplasm] + 2 phosphate [cytosol] => D-Glucose 6-phosphate [cytosol] + 2 phosphate [periplasm]

537. D-Galactonate diffusion extracellular to periplasm
   D-Galactonate [extracellular space] <=> D-Galactonate [periplasm]

538. D-galactonate transport via proton symport, reversible, periplasmatic
   D-Galactonate [periplasm] + H+ [periplasm] <=> D-Galactonate [cytosol] + H+ [cytosol]

539. D-Galactarate diffusion extracellular to periplasm
   D-Galactarate [extracellular space] <=> D-Galactarate [periplasm]

540. galactarate transport in via proton symport, periplasmatic
   D-Galactarate [periplasm] + H+ [periplasm] <=> D-Galactarate [cytosol] + H+ [cytosol]

541. galactitol diffusion extracellular to periplasm
   galactitol [extracellular space] <=> galactitol [periplasm]

542. Galactitol transport via PEP:Pyr PTS, periplasmatic
   galactitol [periplasm] + Phosphoenolpyruvate [cytosol] => Galactitol 1-phosphate [cytosol] + Pyruvate [cytosol]

543. galacturonate transport in via proton symport, periplasmatic
   D-Galacturonate [cytosol] + H+ [cytosol] <=> D-Galacturonate [periplasm] + H+ [periplasm]

544. D-Galacturonate diffusion extracellular to periplasm
   D-Galacturonate [extracellular space] <=> D-Galacturonate [periplasm]

545. D-Galactose diffusion extracellular to periplasm
   D-Galactose [extracellular space] <=> D-Galactose [periplasm]

546. D-galactose transport via ABC system, periplasmatic, EC 3.6.3.17
   ATP [cytosol] + D-Galactose [periplasm] + H2O [cytosol] => ADP [cytosol] + D-Galactose [cytosol] + H+ [cytosol] + phosphate [cytosol]

547. Galactose Transport (Uniport), periplasmatic
   D-Galactose [periplasm] <=> D-Galactose [cytosol]

548. D-Galactose Transport via Proton Symport, periplasmatic
   D-Galactose [periplasm] + 2 H+ [periplasm] => D-Galactose [cytosol] + 2 H+ [cytosol]

549. D-Glucosamine diffusion extracellular to periplasm
   D-Glucosamine [extracellular space] <=> D-Glucosamine [periplasm]

550. D-glucosamine transport via PEP:Pyr PTS, periplasmatic
   D-Glucosamine [periplasm] + Phosphoenolpyruvate [cytosol] => D-Glucosamine 6-phosphate [cytosol] + Pyruvate [cytosol]

551. gamma-butyrobetaine transport, periplasmatic
   gamma-butyrobetaine [cytosol] => gamma-butyrobetaine [periplasm]

552. Glycocholate diffusion extracellular to periplasm
   glycocholate [extracellular space] <=> glycocholate [periplasm]

553. glucuronide-conjugate of 3-methoxy-acetaminophen diffusion extracellular to periplasm
   glucuronide-conjugate of 3-methoxy-acetaminophen [extracellular space] <=> glucuronide-conjugate of 3-methoxy-acetaminophen [periplasm]

554. Glucuronate transport in via proton symport glucuronide-conjugate of 3-methoxy-acetaminophen, periplasmatic
   glucuronide-conjugate of 3-methoxy-acetaminophen [periplasm] + H+ [periplasm] => glucuronide-conjugate of 3-methoxy-acetaminophen [cytosol] + H+ [cytosol]

555. D-gluconate diffusion extracellular to periplasm
   D-gluconate [extracellular space] <=> D-gluconate [periplasm]

556. D-gluconate transport via proton symport, reversible, periplasmatic
   D-gluconate [periplasm] + H+ [periplasm] <=> D-gluconate [cytosol] + H+ [cytosol]

557. D-glucarate(2-) diffusion extracellular to periplasm
   D-glucarate(2-) [extracellular space] <=> D-glucarate(2-) [periplasm]

558. glucarate transport in via proton symport, periplasmatic
   D-glucarate(2-) [periplasm] + H+ [periplasm] <=> D-glucarate(2-) [cytosol] + H+ [cytosol]

559. D-glucuronate diffusion extracellular to periplasm
   D-glucuronate [extracellular space] <=> D-glucuronate [periplasm]

560. glucuronate transport in via proton symport, periplasmatic
   D-glucuronate [periplasm] + H+ [periplasm] <=> D-glucuronate [cytosol] + H+ [cytosol]

561. D-glucose diffusion extracellular to periplasm
   D-glucose [extracellular space] <=> D-glucose [periplasm]

562. D-glucose transport via ABC system, periplasmatic, EC 3.6.3.17
   ATP [cytosol] + D-glucose [periplasm] + H2O [cytosol] => ADP [cytosol] + D-glucose [cytosol] + H+ [cytosol] + phosphate [cytosol]

563. D-glucose transport via PEP:Pyr PTS, periplasmatic
   D-glucose [periplasm] + Phosphoenolpyruvate [cytosol] => D-Glucose 6-phosphate [cytosol] + Pyruvate [cytosol]

564. L-glutamine diffusion extracellular to periplasm
   L-glutamine [extracellular space] <=> L-glutamine [periplasm]

565. L-glutamine transport via ABC system, periplasmatic, EC 3.6.3.21
   ATP [cytosol] + L-glutamine [periplasm] + H2O [cytosol] => ADP [cytosol] + L-glutamine [cytosol] + H+ [cytosol] + phosphate [cytosol]

566. L-glutamine reversible transport via proton symport, periplasmatic
   L-glutamine [periplasm] + H+ [periplasm] <=> L-glutamine [cytosol] + H+ [cytosol]

567. Galantamine Glucuronide diffusion extracellular to periplasm
   Galantamine Glucuronide [extracellular space] <=> Galantamine Glucuronide [periplasm]

568. Glucuronate transport in via proton symport Galantamine Glucuronide, periplasmatic
   Galantamine Glucuronide [periplasm] + H+ [periplasm] => Galantamine Glucuronide [cytosol] + H+ [cytosol]

569. beta-glucuronidase reaction product export Galantamine, periplasmatic
   Galantamine [cytosol] => Galantamine [periplasm]

570. Galantamine diffusion extracellular to periplasm
   Galantamine [extracellular space] <=> Galantamine [periplasm]

571. L-glutamate diffusion extracellular to periplasm
   L-glutamate [extracellular space] <=> L-glutamate [periplasm]

572. L-glutamate transport via ABC system, periplasmatic, EC 3.6.3.21
   ATP [cytosol] + L-glutamate [periplasm] + H2O [cytosol] => ADP [cytosol] + L-glutamate [cytosol] + H+ [cytosol] + phosphate [cytosol]

573. L-glutamate transport in via proton symport, periplasmatic
   L-glutamate [periplasm] + H+ [periplasm] => L-glutamate [cytosol] + H+ [cytosol]

574. Major Facilitator (Mfs) Tcdb:2.A.18.6.3, periplasmatic
   L-glutamate [periplasm] + Sodium [periplasm] => L-glutamate [cytosol] + Sodium [cytosol]

575. Glycyl-L-asparagine diffusion extracellular to periplasm
   Glycyl-L-asparagine [extracellular space] <=> Glycyl-L-asparagine [periplasm]

576. Glycyl-L-asparagine transport via ABC system, periplasmatic
   ATP [cytosol] + Glycyl-L-asparagine [periplasm] + H2O [cytosol] => ADP [cytosol] + Glycyl-L-asparagine [cytosol] + H+ [cytosol] + phosphate [cytosol]

577. Glycyl-L-aspartate diffusion extracellular to periplasm
   Glycyl-L-aspartate [extracellular space] <=> Glycyl-L-aspartate [periplasm]

578. Glycyl-L-aspartate transport via ABC system, periplasmatic
   ATP [cytosol] + Glycyl-L-aspartate [periplasm] + H2O [cytosol] => ADP [cytosol] + Glycyl-L-aspartate [cytosol] + H+ [cytosol] + phosphate [cytosol]

579. glycine betaine diffusion extracellular to periplasm
   glycine betaine [extracellular space] <=> glycine betaine [periplasm]

580. Glycine betaine transport via ABC system, periplasmatic
   ATP [cytosol] + glycine betaine [periplasm] + H2O [cytosol] => ADP [cytosol] + glycine betaine [cytosol] + H+ [cytosol] + phosphate [cytosol]

581. Glycine betaine transport via proton symport, reversible, periplasmatic
   glycine betaine [periplasm] + H+ [periplasm] <=> glycine betaine [cytosol] + H+ [cytosol]

582. Glycerol 3-phosphate diffusion extracellular to periplasm
   Glycerol 3-phosphate [extracellular space] <=> Glycerol 3-phosphate [periplasm]

583. sn-Glycerol 3-phosphate transport via ABC system, periplasmatic, EC 3.6.3.20
   ATP [cytosol] + Glycerol 3-phosphate [periplasm] + H2O [cytosol] => ADP [cytosol] + Glycerol 3-phosphate [cytosol] + H+ [cytosol] + phosphate [cytosol]

584. glycerol-3-phosphate transport in via proton symport irreversible, periplasmatic
   Glycerol 3-phosphate [periplasm] + H+ [periplasm] => Glycerol 3-phosphate [cytosol] + H+ [cytosol]

585. Gly-Cys diffusion extracellular to periplasm
   Gly-Cys [extracellular space] <=> Gly-Cys [periplasm]

586. Gly-Cys ABC transporter, periplasmatic
   ATP [cytosol] + Gly-Cys [periplasm] + H2O [cytosol] => ADP [cytosol] + Gly-Cys [cytosol] + H+ [cytosol] + phosphate [cytosol]

587. Glycerol diffusion extracellular to periplasm
   Glycerol [extracellular space] <=> Glycerol [periplasm]

588. Glycerol Transport via Channel, periplasmatic
   Glycerol [cytosol] <=> Glycerol [periplasm]

589. Glycyl-L-glutamine diffusion extracellular to periplasm
   Glycyl-L-glutamine [extracellular space] <=> Glycyl-L-glutamine [periplasm]

590. Glycyl-L-glutamine transport via ABC system, periplasmatic
   ATP [cytosol] + Glycyl-L-glutamine [periplasm] + H2O [cytosol] => ADP [cytosol] + Glycyl-L-glutamine [cytosol] + H+ [cytosol] + phosphate [cytosol]

591. Glycyl-L-glutamate diffusion extracellular to periplasm
   Glycyl-L-glutamate [extracellular space] <=> Glycyl-L-glutamate [periplasm]

592. Glycyl-L-glutamate transport via ABC system, periplasmatic
   ATP [cytosol] + Glycyl-L-glutamate [periplasm] + H2O [cytosol] => ADP [cytosol] + Glycyl-L-glutamate [cytosol] + H+ [cytosol] + phosphate [cytosol]

593. Glycylleucine diffusion extracellular to periplasm
   Glycylleucine [extracellular space] <=> Glycylleucine [periplasm]

594. Transport of Glycylleucine by the Apical Pept1 Amino Acid Transporters, periplasmatic
   Glycylleucine [periplasm] + H+ [periplasm] => Glycylleucine [cytosol] + H+ [cytosol]

595. Glycyl-L-methionine diffusion extracellular to periplasm
   Glycyl-L-methionine [extracellular space] <=> Glycyl-L-methionine [periplasm]

596. Glycyl-L-methionine transport via ABC system, periplasmatic
   ATP [cytosol] + Glycyl-L-methionine [periplasm] + H2O [cytosol] => ADP [cytosol] + Glycyl-L-methionine [cytosol] + H+ [cytosol] + phosphate [cytosol]

597. Glycylphenylalanine diffusion extracellular to periplasm
   Glycylphenylalanine [extracellular space] <=> Glycylphenylalanine [periplasm]

598. Glycyl-L-phenylalanine transport via ABC system, periplasmatic
   ATP [cytosol] + Glycylphenylalanine [periplasm] + H2O [cytosol] => ADP [cytosol] + Glycylphenylalanine [cytosol] + H+ [cytosol] + phosphate [cytosol]

599. Glycylproline diffusion extracellular to periplasm
   Glycylproline [extracellular space] <=> Glycylproline [periplasm]

600. Glycyl-L-proline transport via ABC system, periplasmatic
   ATP [cytosol] + Glycylproline [periplasm] + H2O [cytosol] => ADP [cytosol] + Glycylproline [cytosol] + H+ [cytosol] + phosphate [cytosol]

601. Glycyl-L-tyrosine diffusion extracellular to periplasm
   Glycyl-L-tyrosine [extracellular space] <=> Glycyl-L-tyrosine [periplasm]

602. Glycyl-L-tyrosine transport via ABC system, periplasmatic
   ATP [cytosol] + Glycyl-L-tyrosine [periplasm] + H2O [cytosol] => ADP [cytosol] + Glycyl-L-tyrosine [cytosol] + H+ [cytosol] + phosphate [cytosol]

603. Glycine diffusion extracellular to periplasm
   Glycine [extracellular space] <=> Glycine [periplasm]

604. Glycine Reversible Transport via Proton Symport, periplasmatic
   Glycine [periplasm] + H+ [periplasm] <=> Glycine [cytosol] + H+ [cytosol]

605. Gemfibrozil 1-O-Beta-Glucuronide diffusion extracellular to periplasm
   Gemfibrozil 1-O-Beta-Glucuronide [extracellular space] <=> Gemfibrozil 1-O-Beta-Glucuronide [periplasm]

606. Glucuronate transport in via proton symport Gemfibrozil 1-O-Beta-Glucuronide, periplasmatic
   Gemfibrozil 1-O-Beta-Glucuronide [periplasm] + H+ [periplasm] => Gemfibrozil 1-O-Beta-Glucuronide [cytosol] + H+ [cytosol]

607. M3 Glucuronide diffusion extracellular to periplasm
   M3 Glucuronide [extracellular space] <=> M3 Glucuronide [periplasm]

608. Glucuronate transport in via proton symport M3 Glucuronide, periplasmatic
   M3 Glucuronide [periplasm] + H+ [periplasm] => M3 Glucuronide [cytosol] + H+ [cytosol]

609. beta-glucuronidase reaction product export Gemfibrozil M3 (Benzoic Acid Metabolite), periplasmatic
   Gemfibrozil M3 (Benzoic Acid Metabolite) [cytosol] => Gemfibrozil M3 (Benzoic Acid Metabolite) [periplasm]

610. Gemfibrozil M3 (Benzoic Acid Metabolite) diffusion extracellular to periplasm
   Gemfibrozil M3 (Benzoic Acid Metabolite) [extracellular space] <=> Gemfibrozil M3 (Benzoic Acid Metabolite) [periplasm]

611. M2 Glucuronide diffusion extracellular to periplasm
   M2 Glucuronide [extracellular space] <=> M2 Glucuronide [periplasm]

612. Glucuronate transport in via proton symport M2 Glucuronide, periplasmatic
   M2 Glucuronide [periplasm] + H+ [periplasm] => M2 Glucuronide [cytosol] + H+ [cytosol]

613. beta-glucuronidase reaction product export Gemfibrozil M2 (Benzyl Alcohol Metabolite), periplasmatic
   Gemfibrozil M2 (Benzyl Alcohol Metabolite) [cytosol] => Gemfibrozil M2 (Benzyl Alcohol Metabolite) [periplasm]

614. Gemfibrozil M2 (Benzyl Alcohol Metabolite) diffusion extracellular to periplasm
   Gemfibrozil M2 (Benzyl Alcohol Metabolite) [extracellular space] <=> Gemfibrozil M2 (Benzyl Alcohol Metabolite) [periplasm]

615. M1 Glucuronide diffusion extracellular to periplasm
   M1 Glucuronide [extracellular space] <=> M1 Glucuronide [periplasm]

616. Glucuronate transport in via proton symport M1 Glucuronide, periplasmatic
   M1 Glucuronide [periplasm] + H+ [periplasm] => M1 Glucuronide [cytosol] + H+ [cytosol]

617. beta-glucuronidase reaction product export Gemfibrozil M1 (4-Ring Hydroxylated Metabolite), periplasmatic
   Gemfibrozil M1 (4-Ring Hydroxylated Metabolite) [cytosol] => Gemfibrozil M1 (4-Ring Hydroxylated Metabolite) [periplasm]

618. Gemfibrozil M1 (4-Ring Hydroxylated Metabolite) diffusion extracellular to periplasm
   Gemfibrozil M1 (4-Ring Hydroxylated Metabolite) [extracellular space] <=> Gemfibrozil M1 (4-Ring Hydroxylated Metabolite) [periplasm]

619. beta-glucuronidase reaction product export Gemfibrozil, periplasmatic
   Gemfibrozil [cytosol] => Gemfibrozil [periplasm]

620. Gemfibrozil diffusion extracellular to periplasm
   Gemfibrozil [extracellular space] <=> Gemfibrozil [periplasm]

621. Guanosine diffusion extracellular to periplasm
   Guanosine [extracellular space] <=> Guanosine [periplasm]

622. Guanosine Transport in via Proton Symport Reversible, periplasmatic
   Guanosine [periplasm] + H+ [periplasm] <=> Guanosine [cytosol] + H+ [cytosol]

623. glucuronide-thiomethyl-acetaminophen conjugate diffusion extracellular to periplasm
   glucuronide-thiomethyl-acetaminophen conjugate [extracellular space] <=> glucuronide-thiomethyl-acetaminophen conjugate [periplasm]

624. Glucuronate transport in via proton symport glucuronide-thiomethyl-acetaminophen conjugate, periplasmatic
   glucuronide-thiomethyl-acetaminophen conjugate [periplasm] + H+ [periplasm] => glucuronide-thiomethyl-acetaminophen conjugate [cytosol] + H+ [cytosol]

625. Water diffusion extracellular to periplasm
   H2O [extracellular space] <=> H2O [periplasm]

626. H2O Transport via Diffusion, periplasmatic
   H2O [periplasm] <=> H2O [cytosol]

627. hydrogen transport, periplasmatic
   Hydrogen [cytosol] <=> Hydrogen [periplasm]

628. Hydrogen diffusion extracellular to periplasm
   Hydrogen [extracellular space] <=> Hydrogen [periplasm]

629. Hexadecanoate (n-C16:0) diffusion extracellular to periplasm
   Hexadecanoate (n-C16:0) [extracellular space] <=> Hexadecanoate (n-C16:0) [periplasm]

630. Hexadecanoate transport via proton symport, periplasmatic
   H+ [periplasm] + Hexadecanoate (n-C16:0) [periplasm] => H+ [cytosol] + Hexadecanoate (n-C16:0) [cytosol]

631. hexanesulfonate diffusion extracellular to periplasm
   hexanesulfonate [extracellular space] <=> hexanesulfonate [periplasm]

632. hexanesulfonate transport via ABC system, periplasmatic
   ATP [cytosol] + H2O [cytosol] + hexanesulfonate [periplasm] => ADP [cytosol] + H+ [cytosol] + hexanesulfonate [cytosol] + phosphate [cytosol]

633. Mercury (Hg+2) ABC transporter, periplasmatic
   ATP [cytosol] + H2O [cytosol] + Hg2+ [cytosol] => ADP [cytosol] + H+ [cytosol] + Hg2+ [periplasm] + phosphate [cytosol]

634. Hg2+ diffusion extracellular to periplasm
   Hg2+ [extracellular space] <=> Hg2+ [periplasm]

635. L-histidine diffusion extracellular to periplasm
   L-histidine [extracellular space] <=> L-histidine [periplasm]

636. L-histidine transport via ABC system, periplasmatic, EC 3.6.3.21
   ATP [cytosol] + H2O [cytosol] + L-histidine [periplasm] => ADP [cytosol] + H+ [cytosol] + L-histidine [cytosol] + phosphate [cytosol]

637. L-histidine reversible transport via proton symport, periplasmatic
   H+ [periplasm] + L-histidine [periplasm] <=> H+ [cytosol] + L-histidine [cytosol]

638. Hesperetin 3,7-Diglucuronide diffusion extracellular to periplasm
   Hesperetin 3,7-Diglucuronide [extracellular space] <=> Hesperetin 3,7-Diglucuronide [periplasm]

639. Glucuronate transport in via proton symport Hesperetin 3 7-Diglucuronide, periplasmatic
   H+ [periplasm] + Hesperetin 3,7-Diglucuronide [periplasm] => H+ [cytosol] + Hesperetin 3,7-Diglucuronide [cytosol]

640. Hesperetin 3-O-Glucuronide 7-Sulfate diffusion extracellular to periplasm
   Hesperetin 3-O-Glucuronide 7-Sulfate [extracellular space] <=> Hesperetin 3-O-Glucuronide 7-Sulfate [periplasm]

641. Glucuronate transport in via proton symport Hesperetin 3-O-Glucuronide 7-Sulfate, periplasmatic
   H+ [periplasm] + Hesperetin 3-O-Glucuronide 7-Sulfate [periplasm] => H+ [cytosol] + Hesperetin 3-O-Glucuronide 7-Sulfate [cytosol]

642. Hesperetin 3-O-Glucuronide (Aglycone Of Hesperidin) diffusion extracellular to periplasm
   Hesperetin 3-O-Glucuronide (Aglycone Of Hesperidin) [extracellular space] <=> Hesperetin 3-O-Glucuronide (Aglycone Of Hesperidin) [periplasm]

643. Glucuronate transport in via proton symport Hesperetin 3-O-Glucuronide (Aglycone Of Hesperidin), periplasmatic
   H+ [periplasm] + Hesperetin 3-O-Glucuronide (Aglycone Of Hesperidin) [periplasm] => H+ [cytosol] + Hesperetin 3-O-Glucuronide (Aglycone Of Hesperidin) [cytosol]

644. beta-glucuronidase reaction product export Hesperetin 3-O-Glucuronide (Aglycone Of Hesperidin), periplasmatic
   Hesperetin 3-O-Glucuronide (Aglycone Of Hesperidin) [cytosol] => Hesperetin 3-O-Glucuronide (Aglycone Of Hesperidin) [periplasm]

645. beta-glucuronidase reaction product export Hesperetin 3-O-Sulfate, periplasmatic
   Hesperetin 3-O-Sulfate [cytosol] => Hesperetin 3-O-Sulfate [periplasm]

646. Hesperetin 3-O-Sulfate diffusion extracellular to periplasm
   Hesperetin 3-O-Sulfate [extracellular space] <=> Hesperetin 3-O-Sulfate [periplasm]

647. Hesperetin 7-O-Glucuronide 3-Sulfate diffusion extracellular to periplasm
   Hesperetin 7-O-Glucuronide 3-Sulfate [extracellular space] <=> Hesperetin 7-O-Glucuronide 3-Sulfate [periplasm]

648. Glucuronate transport in via proton symport Hesperetin 7-O-Glucuronide 3-Sulfate, periplasmatic
   H+ [periplasm] + Hesperetin 7-O-Glucuronide 3-Sulfate [periplasm] => H+ [cytosol] + Hesperetin 7-O-Glucuronide 3-Sulfate [cytosol]

649. Hesperetin 7-O-Glucuronide (Aglycone Of Hesperidin) diffusion extracellular to periplasm
   Hesperetin 7-O-Glucuronide (Aglycone Of Hesperidin) [extracellular space] <=> Hesperetin 7-O-Glucuronide (Aglycone Of Hesperidin) [periplasm]

650. Glucuronate transport in via proton symport Hesperetin 7-O-Glucuronide (Aglycone Of Hesperidin), periplasmatic
   H+ [periplasm] + Hesperetin 7-O-Glucuronide (Aglycone Of Hesperidin) [periplasm] => H+ [cytosol] + Hesperetin 7-O-Glucuronide (Aglycone Of Hesperidin) [cytosol]

651. beta-glucuronidase reaction product export Hesperetin 7-O-Glucuronide (Aglycone Of Hesperidin), periplasmatic
   Hesperetin 7-O-Glucuronide (Aglycone Of Hesperidin) [cytosol] => Hesperetin 7-O-Glucuronide (Aglycone Of Hesperidin) [periplasm]

652. beta-glucuronidase reaction product export Hesperetin 7-O-Sulfate, periplasmatic
   Hesperetin 7-O-Sulfate [cytosol] => Hesperetin 7-O-Sulfate [periplasm]

653. Hesperetin 7-O-Sulfate diffusion extracellular to periplasm
   Hesperetin 7-O-Sulfate [extracellular space] <=> Hesperetin 7-O-Sulfate [periplasm]

654. beta-glucuronidase reaction product export Hesperetin, periplasmatic
   Hesperetin [cytosol] => Hesperetin [periplasm]

655. Hesperetin diffusion extracellular to periplasm
   Hesperetin [extracellular space] <=> Hesperetin [periplasm]

656. Hypoxanthine diffusion extracellular to periplasm
   Hypoxanthine [extracellular space] <=> Hypoxanthine [periplasm]

657. Hypoxanthine transport irreversible, periplasmatic
   Hypoxanthine [periplasm] => Hypoxanthine [cytosol]

658. proton diffusion extracellular to periplasm
   H+ [extracellular space] <=> H+ [periplasm]

659. ibuprofen acyl glucuronide diffusion extracellular to periplasm
   ibuprofen acyl glucuronide [extracellular space] <=> ibuprofen acyl glucuronide [periplasm]

660. Glucuronate transport in via proton symport ibuprofen acyl glucuronide, periplasmatic
   H+ [periplasm] + ibuprofen acyl glucuronide [periplasm] => H+ [cytosol] + ibuprofen acyl glucuronide [cytosol]

661. beta-glucuronidase reaction product export ibuprofen-S, periplasmatic
   ibuprofen-S [cytosol] => ibuprofen-S [periplasm]

662. ibuprofen-S diffusion extracellular to periplasm
   ibuprofen-S [extracellular space] <=> ibuprofen-S [periplasm]

663. L-Idonate diffusion extracellular to periplasm
   L-Idonate [extracellular space] <=> L-Idonate [periplasm]

664. L-idonate transport via proton symport, reversible, periplasmatic, EC 3.6.3
   H+ [periplasm] + L-Idonate [periplasm] <=> H+ [cytosol] + L-Idonate [cytosol]

665. L-isoleucine diffusion extracellular to periplasm
   L-isoleucine [extracellular space] <=> L-isoleucine [periplasm]

666. L-isoleucine transport via ABC system, periplasmatic
   ATP [cytosol] + H2O [cytosol] + L-isoleucine [periplasm] => ADP [cytosol] + H+ [cytosol] + L-isoleucine [cytosol] + phosphate [cytosol]

667. L-isoleucine reversible transport via proton symport, periplasmatic
   H+ [periplasm] + L-isoleucine [periplasm] <=> H+ [cytosol] + L-isoleucine [cytosol]

668. Indomethacin Glucuronide diffusion extracellular to periplasm
   Indomethacin Glucuronide [extracellular space] <=> Indomethacin Glucuronide [periplasm]

669. Glucuronate transport in via proton symport Indomethacin Glucuronide, periplasmatic
   H+ [periplasm] + Indomethacin Glucuronide [periplasm] => H+ [cytosol] + Indomethacin Glucuronide [cytosol]

670. beta-glucuronidase reaction product export Indomethacin, periplasmatic
   Indomethacin [cytosol] => Indomethacin [periplasm]

671. Indomethacin diffusion extracellular to periplasm
   Indomethacin [extracellular space] <=> Indomethacin [periplasm]

672. indole-3-acetate diffusion extracellular to periplasm
   indole-3-acetate [extracellular space] <=> indole-3-acetate [periplasm]

673. Indole-3-acetate transport in via proton symport reversible, periplasmatic
   H+ [periplasm] + indole-3-acetate [periplasm] <=> H+ [cytosol] + indole-3-acetate [cytosol]

674. Indole diffusion extracellular to periplasm
   Indole [extracellular space] <=> Indole [periplasm]

675. Indole transport via proton symport, reversible, periplasmatic
   H+ [periplasm] + Indole [periplasm] <=> H+ [cytosol] + Indole [cytosol]

676. Inosine diffusion extracellular to periplasm
   Inosine [extracellular space] <=> Inosine [periplasm]

677. Inosine Transport in via Proton Symport, Reversible, periplasmatic
   H+ [periplasm] + Inosine [periplasm] <=> H+ [cytosol] + Inosine [cytosol]

678. Indanyl Glucuronide M1 diffusion extracellular to periplasm
   Indanyl Glucuronide M1 [extracellular space] <=> Indanyl Glucuronide M1 [periplasm]

679. Glucuronate transport in via proton symport Indanyl Glucuronide M1, periplasmatic
   H+ [periplasm] + Indanyl Glucuronide M1 [periplasm] => H+ [cytosol] + Indanyl Glucuronide M1 [cytosol]

680. beta-glucuronidase reaction product export Indinavir, periplasmatic
   Indinavir [cytosol] => Indinavir [periplasm]

681. Indinavir diffusion extracellular to periplasm
   Indinavir [extracellular space] <=> Indinavir [periplasm]

682. Isethionic acid diffusion extracellular to periplasm
   Isethionic acid [extracellular space] <=> Isethionic acid [periplasm]

683. isethionate transport via ABC system, periplasmatic
   ATP [cytosol] + H2O [cytosol] + Isethionic acid [periplasm] => ADP [cytosol] + H+ [cytosol] + Isethionic acid [cytosol] + phosphate [cytosol]

684. Isoniazid diffusion extracellular to periplasm
   Isoniazid [extracellular space] <=> Isoniazid [periplasm]

685. Isoniazid permease, periplasmatic
   Isoniazid [periplasm] <=> Isoniazid [cytosol]

686. Isosorbide 5-Mononitrate 2-Beta-D-Glucuronide diffusion extracellular to periplasm
   Isosorbide 5-Mononitrate 2-Beta-D-Glucuronide [extracellular space] <=> Isosorbide 5-Mononitrate 2-Beta-D-Glucuronide [periplasm]

687. Glucuronate transport in via proton symport Isosorbide 5-Mononitrate 2-Beta-D-Glucuronide, periplasmatic
   H+ [periplasm] + Isosorbide 5-Mononitrate 2-Beta-D-Glucuronide [periplasm] => H+ [cytosol] + Isosorbide 5-Mononitrate 2-Beta-D-Glucuronide [cytosol]

688. beta-glucuronidase reaction product export Isosorbide 5-Mononitrate, periplasmatic
   Isosorbide 5-Mononitrate [cytosol] => Isosorbide 5-Mononitrate [periplasm]

Subsystem: Transport, periplasmatic